output (mishakula-group/BioEMMA_article): S-methyl-5-thio-alpha-D-ribose 1-phosphate degradation I
Organism: an organism or community that the file does not name
5 reactions and 1 gene.

- H2O + 2-Oxoglutaramate → NH3 + 2-Oxoglutarate in the cytosol. 2-Oxoglutaramate amidohydrolase (EC 3.5.1.3, 3.5.1.111), encoded by BJKHBEAE_03795. KEGG R00269; MetaNetX MNXR105306.
- H2O + 2-Oxosuccinamate → NH3 + Oxaloacetate in the cytosol. 2-Oxosuccinamate amidohydrolase (EC 3.5.1.3, 3.5.1.111), encoded by BJKHBEAE_03795. KEGG R00348; MetaNetX MNXR106485.
- methylthioribose-1-phosphate ⇌ methylthioribulose-1-phosphate in the cytosol. 5-Methylthio-5-deoxy-D-ribose-1-phosphate ketol-isomerase (EC 5.3.1.23), no gene assigned. KEGG R04420; MetaNetX MNXR101759.
- H2O + Monoamide of a dicarboxylic acid ⇌ NH3 + Dicarboxylate in the cytosol. Monoamide of a dicarboxylic acid amidohydrolase (EC 3.5.1.3, 3.5.1.111), encoded by BJKHBEAE_03795.
- 5-Deoxyribose-1-phosphate ⇌ 5-deoxy-D-ribulose-1-phosphate-c0 in the cytosol. S-methyl-5-thioribose-1-phosphate isomerase (EC 5.3.1.23), no gene assigned.